One subsystem of Model Exported from COBRA Toolbox (hongzhonglu/yeast_GEM_multi_omics_analysis), a genome-scale metabolic model of Saccharomyces cerevisiae S288C: 4 reactions and 3 genes.

1. 5,10-methylenetetrahydrofolate reductase (NADPH)
   5,10-methylenetetrahydrofolate + H+ + NADPH -> 5-methyltetrahydrofolate + NADP(+)  (cytoplasm)
   Genes: MET13 or MET12
   Note: model.S(601,63) curated (PR #222)

2. methylenetetrahydrofolate dehydrogenase (NADP)
   5,10-methylenetetrahydrofolate + NADP(+) <-> 5,10-methenyl-THF + NADPH  (cytoplasm)
   Genes: ADE3

3. methenyltetrahydrofolate cyclohydrolase
   5,10-methenyl-THF + H2O <-> 10-formyl-THF + H+  (cytoplasm)
   Genes: ADE3

4. formate-tetrahydrofolate ligase
   ATP + formate + THF <-> 10-formyl-THF + ADP + phosphate  (cytoplasm)
   Genes: ADE3

Subsystem: One carbon pool by folate